Cardiolipin Biosynthesis CL(18:1(9Z)/18:2(9Z,12Z)/14:0/18:2(9Z,12Z)) (SMP0214771)

Organism: Homo sapiens
Category: Metabolic

Reactions among these elements
1. Dihydroxyacetone phosphate + NADH => Glycerol 3-phosphate + NAD; catalyst: Glycerol-3-phosphate dehydrogenase [NAD(+)], cytoplasmic (GPD1)
2. Oleoyl-CoA + Glycerol 3-phosphate => Coenzyme A + LysoPA(18:1(9Z)/0:0); catalyst: Glycerol-3-phosphate acyltransferase (GPAM), glycerol-3-phosphate acyltransferase
3. LysoPA(18:1(9Z)/0:0) + Linoleoyl-CoA => PA(18:1(9Z)/18:2(9Z,12Z)) + Coenzyme A; catalyst: 1-Acyl-sn-glycerol-3-phosphate acyltransferase epsilon (AGPAT5)
4. Cytidine triphosphate + PA(18:1(9Z)/18:2(9Z,12Z)) => Pyrophosphate + CDP-DG(18:1(9Z)/18:2(9Z,12Z)); catalyst: Phosphatidate cytidylyltransferase 2 (CDS2)
5. CDP-DG(18:1(9Z)/18:2(9Z,12Z)) + Glycerol 3-phosphate => PGP(18:1(9Z)/18:2(9Z,12Z)) + Cytidine monophosphate; catalyst: CDP-diacylglycerol--glycerol-3-phosphate 3-phosphatidyltransferase, mitochondrial (PGS1)

Proteins
Glycerol-3-phosphate dehydrogenase [NAD(+)], cytoplasmic (GPD1, P21695); 1-Acyl-sn-glycerol-3-phosphate acyltransferase epsilon (AGPAT5, Q9NUQ2); Phosphatidate cytidylyltransferase 2 (CDS2, O95674); CDP-diacylglycerol--glycerol-3-phosphate 3-phosphatidyltransferase, mitochondrial (PGS1, Q32NB8); Phosphatidylglycerophosphatase and protein-tyrosine phosphatase 1 (PTPMT1, Q8WUK0); Cardiolipin synthase (CRLS1, Q9UJA2); Glycerol-3-phosphate acyltransferase

Genes in the diagram
GPAM

Metabolites
CDP-DG(14:0/18:2(9Z,12Z)); CDP-DG(18:1(9Z)/18:2(9Z,12Z)); Coenzyme A; Cytidine monophosphate; Cytidine triphosphate; Dihydroxyacetone phosphate; Glycerol 3-phosphate; Hydrogen Ion; Linoleoyl-CoA; LysoPA(18:1(9Z)/0:0); NAD; NADH; Oleoyl-CoA; PA(18:1(9Z)/18:2(9Z,12Z)); PG(16:0/16:0); PGP(18:1(9Z)/18:2(9Z,12Z)); Phosphate; Pyrophosphate; Water

Summary
Cardiolipin (CL) is an important component of the inner mitochondrial membrane where it constitutes about 20% of the total lipid composition. It is essential for the optimal function of numerous enzymes that are involved in mitochondrial energy metabolism (Wikipedia). Cardiolipin biosynthesis occurs mainly in the mitochondria, but there also exists an alternative synthesis route for CDP-diacylglycerol that takes place in the endoplasmic reticulum. This second route may supplement this pathway. All membrane-localized enzymes are coloured dark green in the image. First, dihydroxyacetone phosphate (or glycerone phosphate) from glycolysis is used by the cytosolic enzyme glycerol-3-phosphate dehydrogenase [NAD(+)] to synthesize sn-glycerol 3-phosphate. Second, the mitochondrial outer membrane enzyme glycerol-3-phosphate acyltransferase esterifies an acyl-group to the sn-1 position of sn-glycerol 3-phosphate to form 1-acyl-sn-glycerol 3-phosphate (lysophosphatidic acid or LPA). Third, the enzyme 1-acyl-sn-glycerol-3-phosphate acyltransferase converts LPA into phosphatidic acid (PA or 1,2-diacyl-sn-glycerol 3-phosphate) by esterifying an acyl-group to the sn-2 position of the glycerol backbone. PA is then transferred to the inner mitochondrial membrane to continue cardiolipin synthesis. Fourth, magnesium-dependent phosphatidate cytidylyltransferase catalyzes the conversion of PA into CDP-diacylglycerol. Fifth, CDP-diacylglycerol--glycerol-3-phosphate 3-phosphatidyltransferase synthesizes phosphatidylglycerophosphate (PGP). Sixth, phosphatidylglycerophosphatase and protein-tyrosine phosphatase dephosphorylates PGP to form phosphatidylglycerol (PG). Last, cardiolipin synthase catalyzes the synthesis of cardiolipin by transferring a phosphatidyl group from a second CDP-diacylglycerol to PG. It requires a divalent metal cation cofactor.

References
PMID 16678169, PMID 21173190, PMID 22409430, PMID 18238778, PMID 16460752, PMID 24549054, PMID 7772607, PMID 14702039, PMID 17974005